Glycolysis / Gluconeogenesis in an organism or community that the file does not name
Subsystem of SRR9220420.asm1 (Gibbons-Lab/2021_microbiome_course_data), a genome-scale metabolic model of an organism or community that the file does not name. It holds 31 reactions and 39 genes.
The model file names no subsystems; reactions are grouped by the subsystem or pathway that their identifiers have in BiGG, VMH, KEGG or MetaCyc, so a group may be only a fragment of its pathway.

1. 6-phospho-beta-glucosidase, EC 3.2.1.86
   H2O + Salicin 6-phosphate <-> 2-(Hydroxymethyl)phenol + D-Glucose 6-phosphate  (cytosol)
   Genes: k141_70_112
   MetaNetX MNXR95104

2. Glucose-6-phosphate phosphatase, EC 3.1.3.58, 3.1.3.9
   D-Glucose 6-phosphate + H2O -> D-Glucose + Phosphate  (cytosol)
   Genes: k141_22_30 or k141_34_6 or k141_72_13
   Rhea 16689, 16690; KEGG R00303; MetaNetX MNXR99912

3. Aldose 1-epimerase (glucose)
   D-Glucose (glc__bD_c) <-> D-Glucose (glc__D_c)  (cytosol)
   Genes: k141_49_30
   MetaNetX MNXR138465

4. GalMr_2
   Alpha D-glucose <-> D-Glucose  (cytosol)
   Genes: k141_48_30

5. Hexokinase (D-glucose:ATP), EC 2.7.1.1, 2.7.1.2
   ATP + D-Glucose -> ADP + D-Glucose 6-phosphate + H+  (cytosol)
   Genes: k141_37_11 or k141_71_20
   Rhea 17825, 17826; KEGG R00299; MetaNetX MNXR100612

6. Glucose-6-phosphate isomerase, EC 5.3.1.9
   D-Glucose 6-phosphate <-> D-Fructose 6-phosphate  (cytosol)
   Genes: k141_72_37
   MetaNetX MNXR102535

7. Fructose 6-phosphate aldolase, EC 4.1.2
   D-Fructose 6-phosphate <-> Dihydroxyacetone + Glyceraldehyde 3-phosphate  (cytosol)
   Genes: k141_48_85
   Rhea 28002, 28003; MetaNetX MNXR99075

8. Fructose-bisphosphate aldolase, EC 4.1.2.13
   D-Fructose 1,6-bisphosphate <-> Dihydroxyacetone phosphate + Glyceraldehyde 3-phosphate  (cytosol)
   Genes: k141_49_54 or k141_52_5
   Rhea 14729, 14730; KEGG R01068; MetaNetX MNXR99459

9. Triose-phosphate isomerase, EC 5.3.1.1
   Dihydroxyacetone phosphate <-> Glyceraldehyde 3-phosphate  (cytosol)
   Genes: k141_71_25 or k141_71_26
   Rhea 18585, 18586; KEGG R01015; MetaNetX MNXR104918

10. Glyceraldehyde-3-phosphate dehydrogenase, EC 1.2.1.12, 1.2.1.59
   Glyceraldehyde 3-phosphate + NAD+ + Phosphate <-> 3-Phospho-D-glyceroyl phosphate + H+ + NADH  (cytosol)
   Genes: k141_71_24
   Rhea 10300, 10301; KEGG R01061; MetaNetX MNXR100040

11. Glyceraldehyde-3-phosphate dehydrogenase (NAD(P)+) (phosphorylating), EC 1.2.1.13, 1.2.1.59
   3-Phospho-D-glyceroyl phosphate + H+ + NADPH -> Glyceraldehyde 3-phosphate + NADP+ + Phosphate  (cytosol)
   Genes: k141_71_24
   Rhea 10296, 10297; KEGG R01063; MetaNetX MNXR100041

12. Phosphoglycerate kinase, EC 2.7.2.3
   3-Phospho-D-glycerate + ATP <-> 3-Phospho-D-glyceroyl phosphate + ADP  (cytosol)
   Genes: k141_71_25
   Rhea 14801, 14802; KEGG R01512; MetaNetX MNXR102538

13. Glucose 6 phosphate isomerase, EC 5.3.1.9
   Beta D glucose 6 phosphate <-> D-Fructose 6-phosphate  (cytosol)
   Genes: k141_72_37
   KEGG R03321; MetaNetX MNXR99910

14. Phosphofructokinase, EC 2.7.1.11
   ATP + D-Fructose 6-phosphate -> ADP + D-Fructose 1,6-bisphosphate + H+  (cytosol)
   Genes: k141_25_125
   Rhea 16109, 16110; MetaNetX MNXR102507

15. Fructose-bisphosphatase, EC 3.1.3.11
   D-Fructose 1,6-bisphosphate + H2O -> D-Fructose 6-phosphate + Phosphate  (cytosol)
   Genes: k141_44_9 or k141_72_42
   Rhea 11064, 11065; MetaNetX MNXR99465

16. Glucose-6-phosphateisomerase,glycosome
   Alpha-D-glucose 6 phosphate <-> D-Fructose 6-phosphate  (cytosol)
   Genes: k141_72_37

17. Alcohol dehydrogenase (ethanol, NADP), EC 1.1.1.1, 1.1.1.184, 1.1.1.2, 1.1.1.21, 1.1.1.71
   Ethanol + NADP+ <-> Acetaldehyde + H+ + NADPH  (cytosol)
   Genes: k141_26_94 or k141_68_9
   KEGG R00746; MetaNetX MNXR95726

18. Enolase, EC 4.2.1.11
   D-Glycerate 2-phosphate <-> H2O + Phosphoenolpyruvate  (cytosol)
   Genes: k141_37_39
   Rhea 10164, 10165; KEGG R00658; MetaNetX MNXR97932

19. Pyruvate kinase, EC 2.7.1.40
   ADP + H+ + Phosphoenolpyruvate -> ATP + Pyruvate  (cytosol)
   Genes: k141_20_37 or k141_46_16
   Rhea 18157, 18158; KEGG R00200; MetaNetX MNXR103371

20. L-lactate dehydrogenase, EC 1.1.1.27
   L-Lactate + NAD+ <-> H+ + NADH + Pyruvate  (cytosol)
   Genes: k141_43_6 or k141_63_12
   Rhea 23444, 23445; KEGG R00703; MetaNetX MNXR101040

21. Pyruvate dehydrogenase, EC 1.2.1.51, 1.2.4.1, 1.8.1.4, 2.3.1.12
   CoA + NAD+ + Pyruvate -> Acetyl-CoA + CO2 + NADH  (cytosol)
   Genes: k141_41_26 or k141_41_32
   Rhea 28042, 28043; KEGG R00209; MetaNetX MNXR102425

22. Pyruvate-ferredoxin oxidoreductase, EC 1.2.7.1, 1.2.7.11
   CoA + 2 Oxidized ferredoxin + Pyruvate -> Acetyl-CoA + CO2 + 2 Reduced ferredoxin + H+  (cytosol)
   Genes: k141_70_173
   KEGG R01196; MetaNetX MNXR103066

23. Phosphoenolpyruvate synthase, EC 2.7.9.2
   ATP + H2O + Pyruvate -> AMP + 2 H+ + Phosphoenolpyruvate + Phosphate  (cytosol)
   Genes: k141_40_43
   Rhea 11364, 11365; KEGG R00199; MetaNetX MNXR103140

24. Glucose-1-phosphatase, EC 3.1.3.10
   D-Glucose 1-phosphate + H2O -> D-Glucose + Phosphate  (cytosol)
   Genes: k141_34_6 or k141_72_42
   Rhea 19933, 19934; KEGG R00304; MetaNetX MNXR99844

25. Glucose-1-phosphate adenylyltransferase, EC 2.7.7.27
   ATP + D-Glucose 1-phosphate + H+ -> ADPglucose + Diphosphate  (cytosol)
   Genes: k141_25_5 or k141_34_10 or k141_34_9 or (k141_34_10 and k141_34_9)
   Rhea 12120, 12121; KEGG R00948; MetaNetX MNXR100243

26. Glucokinase/hexokinase (glc-A)
   ATP + Alpha D-glucose -> ADP + Alpha-D-glucose 6 phosphate + H+  (cytosol)
   Genes: k141_37_11

27. Phosphoglucomutase, EC 5.4.2.2, 5.4.2.5
   D-Glucose 1-phosphate <-> Alpha-D-glucose 6 phosphate  (cytosol)
   Genes: k141_59_1
   Rhea 23536, 23537; KEGG R00959; MetaNetX MNXR102528

28. Phosphoenolpyruvate carboxykinase (GTP), EC 4.1.1.32
   GTP + Oxaloacetate -> CO2 + GDP + Phosphoenolpyruvate  (cytosol)
   Genes: k141_54_22
   Rhea 10388, 10389; KEGG R00431; MetaNetX MNXR102487

29. Phosphoglycerate mutase, EC 5.4.2.1, 5.4.2.11, 5.4.2.12
   D-Glycerate 2-phosphate <-> 3-Phospho-D-glycerate  (cytosol)
   Genes: k141_20_30 or k141_54_31 or k141_54_32 or k141_71_27
   Rhea 15901, 15902; KEGG R01518; MetaNetX MNXR102547

30. 1,4-alpha-glucan branching enzyme (glycogen -> bglycogen), EC 2.4.1.18
   Glycogen C6H10O5 -> Branching glycogen  (cytosol)
   Genes: k141_34_7
   MetaNetX MNXR100155

31. Glycogen debranching enzyme (bglycogen -> glycogen), EC 2.4.1.18
   Branching glycogen -> Glycogen C6H10O5  (cytosol)
   MetaNetX MNXR100155

Genes: k141_70_112, k141_26_94, k141_68_9, k141_37_39, k141_48_85, k141_49_54, k141_52_5, k141_44_9, k141_72_42, k141_34_6, k141_72_37, k141_22_30, k141_72_13, k141_49_30, k141_71_24, k141_34_7, k141_25_5, k141_34_10, k141_34_9, k141_37_11, k141_48_30, k141_71_20, k141_43_6, k141_63_12, k141_41_26, k141_41_32, k141_54_22, k141_25_125, k141_59_1, k141_71_25, k141_20_30, k141_54_31, k141_54_32, k141_71_27, k141_70_173, k141_40_43, k141_20_37, k141_46_16, k141_71_26